Geraniol degradation in an organism or community that the file does not name
Subsystem of Aphanizomenon_flos-aquae_NIES-81_net_KBase_model (jackmeersman/ComputationalBiologyResearch), a genome-scale metabolic model of an organism or community that the file does not name. It holds 4 reactions and 2 genes.
The model file names no subsystems; reactions are grouped by the subsystem or pathway that their identifiers have in BiGG, VMH, KEGG or MetaCyc, so a group may be only a fragment of its pathway.

1. rxn07875, EC 1.2.1.-, 1.2.1.86
   H2O + NAD + Geranial ⇌ NADH + 2 H+ + Geranic acid  (cytosol_0)
   Genes: kb|g.215706.CDS.5626

2. rxn07876, EC 1.2.1.-
   H2O + NAD + (R)-(+)-Citronellal ⇌ NADH + 2 H+ + Citronellate  (cytosol_0)
   Genes: kb|g.215706.CDS.5626

3. rxn07885, EC 1.2.1.-
   H2O + NAD + (S)-(-)-Citronellal ⇌ NADH + 2 H+ + Citronellate  (cytosol_0)
   Genes: kb|g.215706.CDS.5626

4. 3-hydroxy-5-methylhex-4-enoyl-CoA:NAD+ oxidoreductase, EC 1.1.1.35
   NAD + 3-Hydroxy-5-methylhex-4-enoyl-CoA ⇌ NADH + H+ + 5-Methyl-3-oxo-4-hexenoyl-CoA  (cytosol_0)
   Genes: kb|g.215706.CDS.5360

Genes: kb|g.215706.CDS.5626, kb|g.215706.CDS.5360